L-arginine degradation I (arginase pathway) in an organism or community that the file does not name
Subsystem of GCA_000011065.1 (dienerlab/2026_strain_course), a genome-scale metabolic model of an organism or community that the file does not name. It holds 6 reactions and 1 gene.

1. L-Glutamate 5-semialdehyde:NAD+ oxidoreductase, EC 1.2.1.88
   H2O + NAD + L-Glutamate5-semialdehyde => 2 H+ + NADH + L-Glutamate  (cytosol)
   Genes: AE015928_1_3188

2. (S)-1-pyrroline-5-carboxylate:NAD+ oxidoreductase, EC 1.2.1.88
   2 H2O + NAD + 1-Pyrroline-5-carboxylate => H+ + NADH + L-Glutamate  (cytosol)
   Genes: AE015928_1_3188

3. (S)-1-pyrroline-5-carboxylate:NADP+ oxidoreductase, EC 1.2.1.88
   2 H2O + NADP + 1-Pyrroline-5-carboxylate => H+ + NADPH + L-Glutamate  (cytosol)
   Genes: AE015928_1_3188

4. L-1-Pyrroline-3-hydroxy-5-carboxylate:NAD+ oxidoreductase, EC 1.2.1.88
   2 H2O + NAD + 3-Hydroxy-L-1-pyrroline-5-carboxylate <=> H+ + NADH + 4-Hydroxy-L-glutamate  (cytosol)
   Genes: AE015928_1_3188

5. L-1-Pyrroline-3-hydroxy-5-carboxylate:NADP+ oxidoreductase, EC 1.2.1.88
   2 H2O + NADP + 3-Hydroxy-L-1-pyrroline-5-carboxylate <=> H+ + NADPH + 4-Hydroxy-L-glutamate  (cytosol)
   Genes: AE015928_1_3188

6. L-erythro-4-Hydroxyglutamate:NAD+ oxidoreductase, EC 1.2.1.88
   2 H+ + NADH + 4-Hydroxy-L-glutamate <=> H2O + NAD + L-4-Hydroxyglutamatesemialdehyde  (cytosol)
   Genes: AE015928_1_3188